One subsystem of L_lactis_310 (DriesClose/Validation-PaRMMoSaHN), a genome-scale metabolic model of an organism or community that the file does not name: 4 reactions and 1 gene.

1. acetyl-CoA:L-serine O-acetyltransferase, EC 2.3.1.30
   Acetyl-CoA + L-Serine → CoA + O-Acetyl-L-serine  (cytosol)
   Genes: MAHDIM_10780

2. Glutathione:protein-disulfide oxidoreductase, EC 1.8.4.2
   2 GSH + Insulin ⇌ Oxidized glutathione + Insulin dithiol  (cytosol)

3. Glutathione:protein-disulfide oxidoreductase, EC 1.8.4.2
   Oxidized glutathione + Protein dithiol ⇌ 2 GSH + Protein disulfide  (cytosol)

4. glutaredoxin reductase, EC 1.8.4.2
   2 GSH + glutaredoxin (oxidized) ⇌ Oxidized glutathione + glutaredoxin (reduced)  (cytosol)

Subsystem: L-cysteine biosynthesis VII (from S-sulfo-L-cysteine)